Benzoxazinoid biosynthesis in Staphylococcus warneri (strain SG1)
Subsystem of Path2Models BMID000000142563, a genome-scale metabolic model of Staphylococcus warneri (strain SG1). It holds 1 reaction and 1 gene.
The model assigns no subsystems; reactions are grouped by the KEGG pathway of their KEGG reaction, so a group may be only a fragment of its pathway. Arrows are two-way because the pipeline did not curate directions.

reaction | equation | compartment | EC | gene rule | PMID
MNXR5141_i: (1S,2R)-1-C-(indol-3-yl)glycerol 3-phosphate D-glyceraldehyde-3-phosphate-lyase | indole + D-glyceraldehyde 3-phosphate <=> (1S,2R)-1-C-(indol-3-yl)glycerol 3-phosphate(2-) | intracellular | 4.1.2.8, 4.2.1.20 | A284_06770 | -